GCA_025147325.1 (dienerlab/2026_strain_course): poly(ribitol phosphate) wall teichoic acid biosynthesis II (S. aureus)
Organism: an organism or community that the file does not name
4 reactions and 5 genes.

- H2O + ATP -> H+ + ADP + Phosphate in the cytosol. ATP phosphohydrolase (protein-secreting) (EC 7.1.2.2), encoded by CP102262_1_2167 or CP102262_1_2440 or CP102262_1_1840 or CP102262_1_2744. KEGG R00086; MetaNetX MNXR96131.
- H2O + UDP-N-acetylglucosamine -> UDP + N-Acetyl-D-mannosamine in the cytosol. UDP-N-acetyl-D-glucosamine 2-epimerase (EC 5.1.3.14), no gene assigned. KEGG R00414; MetaNetX MNXR105025.
- UDP-N-acetylglucosamine <-> UDP-N-acetyl-D-mannosamine in the cytosol. UDP-N-acetyl-D-glucosamine 2-epimerase (EC 5.1.3.14), encoded by CP102262_1_3180. MetaNetX MNXR105024.
- H2O + UDP-N-acetyl-D-mannosamine -> UDP + N-Acetyl-D-mannosamine in the cytosol. N-acetyl-D-mannosamine N-acetylmannosaminohydrolase (EC 5.1.3.14), encoded by CP102262_1_3180. MetaNetX MNXR107680.